Transport reactions in Homo sapiens (part 13 of 37)
Subsystem of ecModel (SysBioChalmers/EnzymeConstrained_humanModels), a genome-scale metabolic model of Homo sapiens. It holds 8155 reactions and 606 genes.

reaction | equation | compartment | EC | gene rule | PMID
HMR_5985 | citrulline [extracellular] + homoserine [cytosol] -> citrulline [cytosol] + homoserine [extracellular] | several | - | SLC7A9 and SLC7A6 and SLC3A1 | -
HMR_5896 | citrulline [cytosol] + Na+ [extracellular] + threonine [extracellular] -> citrulline [extracellular] + Na+ [cytosol] + threonine [cytosol] | several | - | SLC7A6 | -
HMR_5986 | citrulline [extracellular] + isoleucine [cytosol] -> citrulline [cytosol] + isoleucine [extracellular] | several | - | SLC7A9 and SLC7A6 and SLC3A1 | -
HMR_5901 | citrulline [cytosol] + homoserine [extracellular] + Na+ [extracellular] -> citrulline [extracellular] + homoserine [cytosol] + Na+ [cytosol] | several | - | SLC7A6 | -
HMR_4849_REV: (reversible) | citrulline [extracellular] -> citrulline [cytosol] | several | - | SLC7A2 | -
HMR_5906 | citrulline [cytosol] + isoleucine [extracellular] + Na+ [extracellular] -> citrulline [extracellular] + isoleucine [cytosol] + Na+ [cytosol] | several | - | SLC7A6 | -
HMR_5581_REV: (reversible) | citrulline [extracellular] + lysine [cytosol] -> citrulline [cytosol] + lysine [extracellular] | several | - | SLC7A6 or SLC7A5 | -
HMR_6305 | citrulline [cytosol] + H+ [cytosol] + lysine [mitochondria] -> citrulline [mitochondria] + H+ [mitochondria] + lysine [cytosol] | several | - | SLC25A2 | -
HMR_6306 | citrulline [mitochondria] + lysine [cytosol] + H+ [inner mitochondria] -> citrulline [cytosol] + H+ [mitochondria] + lysine [mitochondria] | several | - | SLC25A2 | -
HMR_6315 | citrulline [cytosol] + histidine [mitochondria] + H+ [inner mitochondria] -> citrulline [mitochondria] + H+ [mitochondria] + histidine [cytosol] | several | - | SLC25A2 | -
HMR_6317 | citrulline [mitochondria] + ornithine [cytosol] + H+ [inner mitochondria] -> citrulline [cytosol] + H+ [mitochondria] + ornithine [mitochondria] | several | - | SLC25A15 or SLC25A2 | -
HMR_6318 | citrulline [cytosol] + H+ [cytosol] + ornithine [mitochondria] -> citrulline [mitochondria] + H+ [mitochondria] + ornithine [cytosol] | several | - | SLC25A15 or SLC25A2 | -
HMR_6327 | citrulline [mitochondria] + H+ [inner mitochondria] -> citrulline [cytosol] + H+ [mitochondria] | several | - | SLC25A15 or SLC25A2 | -
HMR_7759 | citrulline [cytosol] -> citrulline [Golgi apparatus] | several | - | SFXN3 | -
HMR_7759_REV: (reversible) | citrulline [Golgi apparatus] -> citrulline [cytosol] | several | - | SFXN3 | -
r0946: Amino Acid-Polyamine-Organocation (Apc) Tcdb:2.A.3.8.15 | citrulline [cytosol] + ornithine [extracellular] -> citrulline [extracellular] + ornithine [cytosol] | several | - | SLC7A9 | -
HMR_5586_REV: (reversible) | citrulline [extracellular] + histidine [cytosol] -> citrulline [cytosol] + histidine [extracellular] | several | - | SLC7A6 or SLC7A5 | -
r0947: Mitochondrial Carrier (Mc) Tcdb:2.A.29.19.1 | citrulline [cytosol] + ornithine [mitochondria] -> citrulline [mitochondria] + ornithine [cytosol] | several | - | SLC25A2 | -
CITRtm: Citrulline Mitochondrial Transport via Proton Antiport | citrulline [mitochondria] -> citrulline [cytosol] | several | 3.2.1.14 | SLC25A15 or SLC25A2 | -
CITRtm_REV: Citrulline Mitochondrial Transport via Proton Antiport (reversible) | citrulline [cytosol] -> citrulline [mitochondria] | several | 3.2.1.14 | SLC25A15 or SLC25A2 | -
HMR_5844 | Na+ [extracellular] + ornithine [cytosol] + serine [extracellular] -> Na+ [cytosol] + ornithine [extracellular] + serine [cytosol] | several | - | SLC7A6 | -
HMR_5094 | ornithine [extracellular] -> ornithine [cytosol] | several | - | SLC7A2 or SLC38A4 or SLC7A1 or SLC7A3 | -
HMR_5849 | methionine [extracellular] + Na+ [extracellular] + ornithine [cytosol] -> methionine [cytosol] + Na+ [cytosol] + ornithine [extracellular] | several | - | SLC7A6 | -
HMR_5500 | methionine [cytosol] + serine [extracellular] -> methionine [extracellular] + serine [cytosol] | several | - | SLC7A5 | -
HMR_5522 | isoleucine [cytosol] + methionine [extracellular] -> isoleucine [extracellular] + methionine [cytosol] | several | - | SLC7A5 | -
HMR_5316 | isoleucine [extracellular] + Na+ [extracellular] -> isoleucine [cytosol] + Na+ [cytosol] | several | - | SLC6A15 or SLC6A19 or SLC6A14 | -
HMR_5092 | isoleucine [cytosol] -> isoleucine [extracellular] | several | - | (SLC7A8 and SLC3A2) or SLC7A2 or SLC7A5 or SLC36A1 or SLC7A1 or SLC43A1 or SLC7A7 or SLC7A3 or SLC43A2 | -
HMR_5815 | isoleucine [extracellular] + Na+ [extracellular] + serine [cytosol] -> isoleucine [cytosol] + Na+ [cytosol] + serine [extracellular] | several | - | SLC7A6 | -
HMR_5511 | isoleucine [cytosol] + serine [extracellular] -> isoleucine [extracellular] + serine [cytosol] | several | - | SLC7A5 | -
HMR_5816 | isoleucine [extracellular] + methionine [cytosol] + Na+ [extracellular] -> isoleucine [cytosol] + methionine [extracellular] + Na+ [cytosol] | several | - | SLC7A6 | -
HMR_5532 | isoleucine [cytosol] + tryptophan [extracellular] -> isoleucine [extracellular] + tryptophan [cytosol] | several | - | SLC7A5 or ABCA1 | -
HMR_5817 | isoleucine [extracellular] + Na+ [extracellular] + tryptophan [cytosol] -> isoleucine [cytosol] + Na+ [cytosol] + tryptophan [extracellular] | several | - | SLC7A6 | -
HMR_5541 | isoleucine [cytosol] + phenylalanine [extracellular] -> isoleucine [extracellular] + phenylalanine [cytosol] | several | - | SLC7A5 or ABCA1 | -
HMR_5818 | isoleucine [extracellular] + Na+ [extracellular] + phenylalanine [cytosol] -> isoleucine [cytosol] + Na+ [cytosol] + phenylalanine [extracellular] | several | - | SLC7A6 | -
HMR_5549 | isoleucine [cytosol] + tyrosine [extracellular] -> isoleucine [extracellular] + tyrosine [cytosol] | several | - | SLC7A5 | -
HMR_5819 | isoleucine [extracellular] + Na+ [extracellular] + tyrosine [cytosol] -> isoleucine [cytosol] + Na+ [cytosol] + tyrosine [extracellular] | several | - | SLC7A6 | -
HMR_5562 | isoleucine [cytosol] + leucine [extracellular] -> isoleucine [extracellular] + leucine [cytosol] | several | - | SLC7A5 | -
HMR_5821 | isoleucine [extracellular] + leucine [cytosol] + Na+ [extracellular] -> isoleucine [cytosol] + leucine [extracellular] + Na+ [cytosol] | several | - | SLC7A6 | -
HMR_5567 | isoleucine [cytosol] + proline [extracellular] -> isoleucine [extracellular] + proline [cytosol] | several | - | SLC7A5 | -
HMR_5822 | isoleucine [extracellular] + Na+ [extracellular] + proline [cytosol] -> isoleucine [cytosol] + Na+ [cytosol] + proline [extracellular] | several | - | SLC7A6 | -
HMR_5574 | isoleucine [cytosol] + valine [extracellular] -> isoleucine [extracellular] + valine [cytosol] | several | - | SLC7A5 | -
HMR_5824 | isoleucine [extracellular] + Na+ [extracellular] + valine [cytosol] -> isoleucine [cytosol] + Na+ [cytosol] + valine [extracellular] | several | - | SLC7A6 | -
HMR_5576 | isoleucine [cytosol] + threonine [extracellular] -> isoleucine [extracellular] + threonine [cytosol] | several | - | SLC7A5 | -
HMR_5825 | isoleucine [extracellular] + Na+ [extracellular] + threonine [cytosol] -> isoleucine [cytosol] + Na+ [cytosol] + threonine [extracellular] | several | - | SLC7A6 | -
HMR_5646 | isoleucine [cytosol] + Na+ [extracellular] + serine [extracellular] -> isoleucine [extracellular] + Na+ [cytosol] + serine [cytosol] | several | - | SLC7A6 or SLC7A5 | -
HMR_5826 | homoserine [cytosol] + isoleucine [extracellular] + Na+ [extracellular] -> homoserine [extracellular] + isoleucine [cytosol] + Na+ [cytosol] | several | - | SLC7A6 | -
HMR_6379 | homoserine [extracellular] + Na+ [extracellular] -> homoserine [cytosol] + Na+ [cytosol] | several | - | SLC7A2 or SLC7A1 or SLC7A3 | -
HMR_5675 | homoserine [cytosol] + Na+ [extracellular] + tryptophan [extracellular] -> homoserine [extracellular] + Na+ [cytosol] + tryptophan [cytosol] | several | - | SLC7A6 or SLC7A5 | -
HMR_6383 | H+ [cytosol] + homoserine [extracellular] + Na+ [extracellular] -> H+ [extracellular] + homoserine [cytosol] + Na+ [cytosol] | several | - | SLC7A2 or SLC7A1 or SLC7A3 | -
HMR_5690 | homoserine [cytosol] + Na+ [extracellular] + phenylalanine [extracellular] -> homoserine [extracellular] + Na+ [cytosol] + phenylalanine [cytosol] | several | - | SLC7A6 | -
HMR_5441_REV: (reversible) | homoserine [extracellular] -> homoserine [cytosol] | several | - | SLC43A1 | -
HMR_5705 | homoserine [cytosol] + Na+ [extracellular] + tyrosine [extracellular] -> homoserine [extracellular] + Na+ [cytosol] + tyrosine [cytosol] | several | - | SLC7A6 | -
HMR_5510_REV: (reversible) | homoserine [extracellular] + serine [cytosol] -> homoserine [cytosol] + serine [extracellular] | several | - | SLC7A5 | -
HMR_5735 | homoserine [cytosol] + leucine [extracellular] + Na+ [extracellular] -> homoserine [extracellular] + leucine [cytosol] + Na+ [cytosol] | several | - | SLC7A6 | -
HMR_5521_REV: (reversible) | homoserine [extracellular] + methionine [cytosol] -> homoserine [cytosol] + methionine [extracellular] | several | - | SLC7A5 | -
HMR_5750 | homoserine [cytosol] + Na+ [extracellular] + proline [extracellular] -> homoserine [extracellular] + Na+ [cytosol] + proline [cytosol] | several | - | SLC7A6 | -
HMR_5531_REV: (reversible) | homoserine [extracellular] + tryptophan [cytosol] -> homoserine [cytosol] + tryptophan [extracellular] | several | - | SLC7A5 or ABCA1 | -
HMR_5780 | homoserine [cytosol] + Na+ [extracellular] + valine [extracellular] -> homoserine [extracellular] + Na+ [cytosol] + valine [cytosol] | several | - | SLC7A6 | -
HMR_5540_REV: (reversible) | homoserine [extracellular] + phenylalanine [cytosol] -> homoserine [cytosol] + phenylalanine [extracellular] | several | - | SLC7A5 or ABCA1 | -
HMR_5795 | homoserine [cytosol] + Na+ [extracellular] + threonine [extracellular] -> homoserine [extracellular] + Na+ [cytosol] + threonine [cytosol] | several | - | SLC7A6 | -
HMR_5548_REV: (reversible) | homoserine [extracellular] + tyrosine [cytosol] -> homoserine [cytosol] + tyrosine [extracellular] | several | - | SLC7A5 | -
HMR_5921 | homoserine [cytosol] + lysine [extracellular] -> homoserine [extracellular] + lysine [cytosol] | several | - | SLC7A9 and SLC7A6 and SLC3A1 | -
HMR_5561_REV: (reversible) | homoserine [extracellular] + leucine [cytosol] -> homoserine [cytosol] + leucine [extracellular] | several | - | SLC7A5 | -
HMR_5953 | homoserine [cytosol] + ornithine [extracellular] -> homoserine [extracellular] + ornithine [cytosol] | several | - | SLC7A9 and SLC7A6 and SLC3A1 | -
HMR_5566_REV: (reversible) | homoserine [extracellular] + proline [cytosol] -> homoserine [cytosol] + proline [extracellular] | several | - | SLC7A5 | -
HMR_5471_REV: (reversible) | glycine [extracellular] + homoserine [cytosol] -> glycine [cytosol] + homoserine [extracellular] | several | - | SLC7A5 | -
HMR_5573_REV: (reversible) | homoserine [extracellular] + valine [cytosol] -> homoserine [cytosol] + valine [extracellular] | several | - | SLC7A5 | -
HMR_5485_REV: (reversible) | alanine [extracellular] + homoserine [cytosol] -> alanine [cytosol] + homoserine [extracellular] | several | - | SLC7A5 | -
HMR_5575_REV: (reversible) | homoserine [extracellular] + threonine [cytosol] -> homoserine [cytosol] + threonine [extracellular] | several | - | SLC7A5 | -
HMR_5498_REV: (reversible) | glutamine [extracellular] + homoserine [cytosol] -> glutamine [cytosol] + homoserine [extracellular] | several | - | SLC7A5 | -
HMR_5577_REV: (reversible) | homoserine [extracellular] + isoleucine [cytosol] -> homoserine [cytosol] + isoleucine [extracellular] | several | - | SLC7A5 | -
HMR_5555_REV: (reversible) | cysteine [extracellular] + homoserine [cytosol] -> cysteine [cytosol] + homoserine [extracellular] | several | - | SLC7A5 | -
HMR_5570_REV: (reversible) | asparagine [extracellular] + homoserine [cytosol] -> asparagine [cytosol] + homoserine [extracellular] | several | - | SLC7A5 | -
r2535m_REV: Transport of L-Homoserine, Mitochondrial (reversible) | homoserine [cytosol] -> homoserine [mitochondria] | several | - | - | -
r2535m: Transport of L-Homoserine, Mitochondrial | homoserine [mitochondria] -> homoserine [cytosol] | several | - | - | -
HMR_5902 | isoleucine [extracellular] + lysine [cytosol] + Na+ [extracellular] -> isoleucine [cytosol] + lysine [extracellular] + Na+ [cytosol] | several | - | SLC7A6 | -
HMR_5661 | isoleucine [cytosol] + methionine [extracellular] + Na+ [extracellular] -> isoleucine [extracellular] + methionine [cytosol] + Na+ [cytosol] | several | - | SLC7A6 or SLC7A5 | -
HMR_5904 | isoleucine [extracellular] + Na+ [extracellular] + ornithine [cytosol] -> isoleucine [cytosol] + Na+ [cytosol] + ornithine [extracellular] | several | - | SLC7A6 | -
HMR_5676 | isoleucine [cytosol] + Na+ [extracellular] + tryptophan [extracellular] -> isoleucine [extracellular] + Na+ [cytosol] + tryptophan [cytosol] | several | - | SLC7A6 or SLC7A5 | -
HMR_9594 | chloride [extracellular] + isoleucine [extracellular] + 2 Na+ [extracellular] -> chloride [cytosol] + isoleucine [cytosol] + 2 Na+ [cytosol] | several | - | SLC6A9 or SLC6A14 | -
HMR_5691 | isoleucine [cytosol] + Na+ [extracellular] + phenylalanine [extracellular] -> isoleucine [extracellular] + Na+ [cytosol] + phenylalanine [cytosol] | several | - | SLC7A6 | -
ILEB0AT3tc: Iso-Leucine Transport by B0At3 | chloride [extracellular] + isoleucine [extracellular] + Na+ [extracellular] -> chloride [cytosol] + isoleucine [cytosol] + Na+ [cytosol] | several | - | CLTRN and SLC6A18 | -
HMR_5706 | isoleucine [cytosol] + Na+ [extracellular] + tyrosine [extracellular] -> isoleucine [extracellular] + Na+ [cytosol] + tyrosine [cytosol] | several | - | SLC7A6 | -
HMR_5092_REV: (reversible) | isoleucine [extracellular] -> isoleucine [cytosol] | several | - | (SLC7A8 and SLC3A2) or SLC7A2 or SLC7A5 or SLC36A1 or SLC7A1 or SLC43A1 or SLC7A7 or SLC7A3 or SLC43A2 | -
HMR_5736 | isoleucine [cytosol] + leucine [extracellular] + Na+ [extracellular] -> isoleucine [extracellular] + leucine [cytosol] + Na+ [cytosol] | several | - | SLC7A6 | -
HMR_5511_REV: (reversible) | isoleucine [extracellular] + serine [cytosol] -> isoleucine [cytosol] + serine [extracellular] | several | - | SLC7A5 | -
HMR_5751 | isoleucine [cytosol] + Na+ [extracellular] + proline [extracellular] -> isoleucine [extracellular] + Na+ [cytosol] + proline [cytosol] | several | - | SLC7A6 | -
HMR_5522_REV: (reversible) | isoleucine [extracellular] + methionine [cytosol] -> isoleucine [cytosol] + methionine [extracellular] | several | - | SLC7A5 | -
HMR_5781 | isoleucine [cytosol] + Na+ [extracellular] + valine [extracellular] -> isoleucine [extracellular] + Na+ [cytosol] + valine [cytosol] | several | - | SLC7A6 | -
HMR_5532_REV: (reversible) | isoleucine [extracellular] + tryptophan [cytosol] -> isoleucine [cytosol] + tryptophan [extracellular] | several | - | SLC7A5 or ABCA1 | -
HMR_5796 | isoleucine [cytosol] + Na+ [extracellular] + threonine [extracellular] -> isoleucine [extracellular] + Na+ [cytosol] + threonine [cytosol] | several | - | SLC7A6 | -
HMR_5541_REV: (reversible) | isoleucine [extracellular] + phenylalanine [cytosol] -> isoleucine [cytosol] + phenylalanine [extracellular] | several | - | SLC7A5 or ABCA1 | -
HMR_5922 | isoleucine [cytosol] + lysine [extracellular] -> isoleucine [extracellular] + lysine [cytosol] | several | - | SLC7A9 and SLC7A6 and SLC3A1 | -
HMR_5549_REV: (reversible) | isoleucine [extracellular] + tyrosine [cytosol] -> isoleucine [cytosol] + tyrosine [extracellular] | several | - | SLC7A5 | -
HMR_5954 | isoleucine [cytosol] + ornithine [extracellular] -> isoleucine [extracellular] + ornithine [cytosol] | several | - | SLC7A9 and SLC7A6 and SLC3A1 | -
HMR_5562_REV: (reversible) | isoleucine [extracellular] + leucine [cytosol] -> isoleucine [cytosol] + leucine [extracellular] | several | - | SLC7A5 | -
HMR_5107 | isoleucine [cytosol] + H+ [inner mitochondria] -> H+ [mitochondria] + isoleucine [mitochondria] | several | - | - | -
ILEt5m_REV: Transport of Isoleucine, Mitochondrial  (reversible) | isoleucine [mitochondria] -> isoleucine [cytosol] | several | 1.1.1.42 | - | -
ILEt5m: Transport of Isoleucine, Mitochondrial | isoleucine [cytosol] -> isoleucine [mitochondria] | several | 1.1.1.42 | - | -
HMR_5472_REV: (reversible) | glycine [extracellular] + isoleucine [cytosol] -> glycine [cytosol] + isoleucine [extracellular] | several | - | SLC7A5 | -
HMR_5567_REV: (reversible) | isoleucine [extracellular] + proline [cytosol] -> isoleucine [cytosol] + proline [extracellular] | several | - | SLC7A5 | -
HMR_5486_REV: (reversible) | alanine [extracellular] + isoleucine [cytosol] -> alanine [cytosol] + isoleucine [extracellular] | several | - | SLC7A5 | -
HMR_5574_REV: (reversible) | isoleucine [extracellular] + valine [cytosol] -> isoleucine [cytosol] + valine [extracellular] | several | - | SLC7A5 | -
HMR_5499_REV: (reversible) | glutamine [extracellular] + isoleucine [cytosol] -> glutamine [cytosol] + isoleucine [extracellular] | several | - | SLC7A5 | -
HMR_5576_REV: (reversible) | isoleucine [extracellular] + threonine [cytosol] -> isoleucine [cytosol] + threonine [extracellular] | several | - | SLC7A5 | -
HMR_5556_REV: (reversible) | cysteine [extracellular] + isoleucine [cytosol] -> cysteine [cytosol] + isoleucine [extracellular] | several | - | SLC7A5 | -
HMR_5571_REV: (reversible) | asparagine [extracellular] + isoleucine [cytosol] -> asparagine [cytosol] + isoleucine [extracellular] | several | - | SLC7A5 | -
HMR_5091 | threonine [extracellular] -> threonine [cytosol] | several | - | (SLC7A8 and SLC3A2) or SLC7A2 or SLC7A5 or SLC36A1 or SLC7A10 or SLC7A1 or SLC43A1 or SLC7A7 or SLC7A3 or SLC43A2 | -
HMR_5530 | threonine [cytosol] + tryptophan [extracellular] -> threonine [extracellular] + tryptophan [cytosol] | several | - | SLC7A5 or ABCA1 | -
HMR_5326 | Na+ [extracellular] + threonine [extracellular] -> Na+ [cytosol] + threonine [cytosol] | several | - | SLC6A15 or SLC38A1 or SLC38A2 or SLC38A4 or SLC6A14 | -
HMR_5547 | threonine [cytosol] + tyrosine [extracellular] -> threonine [extracellular] + tyrosine [cytosol] | several | - | SLC7A5 or SLC4A5 | -
HMR_5509 | serine [cytosol] + threonine [extracellular] -> serine [extracellular] + threonine [cytosol] | several | - | SLC7A5 | -
HMR_5079 | serine [extracellular] -> serine [cytosol] | several | - | (SLC7A8 and SLC3A2) or SLC7A2 or SLC7A5 or SLC36A1 or SLC7A10 or SLC7A1 or SLC43A1 or SLC7A7 or SLC7A3 or SLC43A2 | -
HMR_5501 | serine [cytosol] + tryptophan [extracellular] -> serine [extracellular] + tryptophan [cytosol] | several | - | SLC7A5 | -
HMR_5502 | phenylalanine [cytosol] + serine [extracellular] -> phenylalanine [extracellular] + serine [cytosol] | several | - | SLC7A5 | -
HMR_5319 | Na+ [extracellular] + phenylalanine [extracellular] -> Na+ [cytosol] + phenylalanine [cytosol] | several | - | SLC7A2 or SLC38A1 or SLC38A2 or SLC38A4 or SLC7A1 or SLC7A3 or SLC6A19 or SLC6A14 | -
HMR_5082 | phenylalanine [cytosol] -> phenylalanine [extracellular] | several | - | (SLC7A8 and SLC3A2) or SLC7A2 or SLC7A5 or SLC16A10 or SLC36A1 or SLC7A1 or SLC43A1 or SLC7A7 or SLC7A3 or SLC43A2 | -
HMR_5513 | methionine [cytosol] + phenylalanine [extracellular] -> methionine [extracellular] + phenylalanine [cytosol] | several | - | SLC7A5 | -
HMR_5650 | methionine [extracellular] + Na+ [extracellular] + serine [cytosol] -> methionine [cytosol] + Na+ [cytosol] + serine [extracellular] | several | - | SLC7A6 or SLC7A5 | -
HMR_5512 | methionine [cytosol] + tryptophan [extracellular] -> methionine [extracellular] + tryptophan [cytosol] | several | - | SLC7A5 | -
HMR_5651 | methionine [extracellular] + Na+ [extracellular] + tryptophan [cytosol] -> methionine [cytosol] + Na+ [cytosol] + tryptophan [extracellular] | several | - | SLC7A6 or SLC7A5 | -
HMR_5514 | methionine [cytosol] + tyrosine [extracellular] -> methionine [extracellular] + tyrosine [cytosol] | several | - | SLC7A5 | -
HMR_5652 | methionine [extracellular] + Na+ [extracellular] + phenylalanine [cytosol] -> methionine [cytosol] + Na+ [cytosol] + phenylalanine [extracellular] | several | - | SLC7A6 or SLC7A5 | -
HMR_5519 | methionine [cytosol] + valine [extracellular] -> methionine [extracellular] + valine [cytosol] | several | - | SLC7A5 | -
HMR_5653 | methionine [extracellular] + Na+ [extracellular] + tyrosine [cytosol] -> methionine [cytosol] + Na+ [cytosol] + tyrosine [extracellular] | several | - | SLC7A6 or SLC7A5 | -
HMR_5520 | methionine [cytosol] + threonine [extracellular] -> methionine [extracellular] + threonine [cytosol] | several | - | SLC7A5 | -
HMR_5655 | leucine [cytosol] + methionine [extracellular] + Na+ [extracellular] -> leucine [extracellular] + methionine [cytosol] + Na+ [cytosol] | several | - | SLC7A6 or SLC7A5 | -
HMR_5725 | leucine [extracellular] + Na+ [extracellular] + serine [cytosol] -> leucine [cytosol] + Na+ [cytosol] + serine [extracellular] | several | - | SLC7A6 | -
HMR_5505 | leucine [cytosol] + serine [extracellular] -> leucine [extracellular] + serine [cytosol] | several | - | SLC7A5 | -
HMR_5726 | leucine [extracellular] + methionine [cytosol] + Na+ [extracellular] -> leucine [cytosol] + methionine [extracellular] + Na+ [cytosol] | several | - | SLC7A6 | -
HMR_5526 | leucine [cytosol] + tryptophan [extracellular] -> leucine [extracellular] + tryptophan [cytosol] | several | - | SLC7A5 | -
HMR_5727 | leucine [extracellular] + Na+ [extracellular] + tryptophan [cytosol] -> leucine [cytosol] + Na+ [cytosol] + tryptophan [extracellular] | several | - | SLC7A6 | -
HMR_5535 | leucine [cytosol] + phenylalanine [extracellular] -> leucine [extracellular] + phenylalanine [cytosol] | several | - | SLC7A5 or ABCA1 | -
HMR_5728 | leucine [extracellular] + Na+ [extracellular] + phenylalanine [cytosol] -> leucine [cytosol] + Na+ [cytosol] + phenylalanine [extracellular] | several | - | SLC7A6 | -
HMR_5543 | leucine [cytosol] + tyrosine [extracellular] -> leucine [extracellular] + tyrosine [cytosol] | several | - | SLC7A5 | -
HMR_5729 | leucine [extracellular] + Na+ [extracellular] + tyrosine [cytosol] -> leucine [cytosol] + Na+ [cytosol] + tyrosine [extracellular] | several | - | SLC7A6 | -
HMR_5557 | leucine [cytosol] + proline [extracellular] -> leucine [extracellular] + proline [cytosol] | several | - | SLC7A5 | -
HMR_5731 | leucine [extracellular] + Na+ [extracellular] + proline [cytosol] -> leucine [cytosol] + Na+ [cytosol] + proline [extracellular] | several | - | SLC7A6 | -
HMR_5559 | leucine [cytosol] + valine [extracellular] -> leucine [extracellular] + valine [cytosol] | several | - | SLC7A5 | -
HMR_5733 | leucine [extracellular] + Na+ [extracellular] + valine [cytosol] -> leucine [cytosol] + Na+ [cytosol] + valine [extracellular] | several | - | SLC7A6 | -
HMR_5560 | leucine [cytosol] + threonine [extracellular] -> leucine [extracellular] + threonine [cytosol] | several | - | SLC7A5 | -
HMR_5734 | leucine [extracellular] + Na+ [extracellular] + threonine [cytosol] -> leucine [cytosol] + Na+ [cytosol] + threonine [extracellular] | several | - | SLC7A6 | -
HMR_5640 | leucine [cytosol] + Na+ [extracellular] + serine [extracellular] -> leucine [extracellular] + Na+ [cytosol] + serine [cytosol] | several | - | SLC7A6 or SLC7A5 | -
HMR_5872 | leucine [extracellular] + lysine [cytosol] + Na+ [extracellular] -> leucine [cytosol] + lysine [extracellular] + Na+ [cytosol] | several | - | SLC7A6 | -
HMR_5670 | leucine [cytosol] + Na+ [extracellular] + tryptophan [extracellular] -> leucine [extracellular] + Na+ [cytosol] + tryptophan [cytosol] | several | - | SLC7A6 or SLC7A5 | -
HMR_5874 | leucine [extracellular] + Na+ [extracellular] + ornithine [cytosol] -> leucine [cytosol] + Na+ [cytosol] + ornithine [extracellular] | several | - | SLC7A6 | -
HMR_5685 | leucine [cytosol] + Na+ [extracellular] + phenylalanine [extracellular] -> leucine [extracellular] + Na+ [cytosol] + phenylalanine [cytosol] | several | - | SLC7A6 | -
HMR_9595 | chloride [extracellular] + leucine [extracellular] + 2 Na+ [extracellular] -> chloride [cytosol] + leucine [cytosol] + 2 Na+ [cytosol] | several | - | SLC6A9 or SLC6A14 | -
HMR_5700 | leucine [cytosol] + Na+ [extracellular] + tyrosine [extracellular] -> leucine [extracellular] + Na+ [cytosol] + tyrosine [cytosol] | several | - | SLC7A6 | -
LEUB0AT3tc: Leucine Transport by B0At3 | chloride [extracellular] + leucine [extracellular] + Na+ [extracellular] -> chloride [cytosol] + leucine [cytosol] + Na+ [cytosol] | several | - | CLTRN and SLC6A18 | -
HMR_5746 | leucine [cytosol] + Na+ [extracellular] + proline [extracellular] -> leucine [extracellular] + Na+ [cytosol] + proline [cytosol] | several | - | SLC7A6 | -
HMR_5085_REV: (reversible) | leucine [extracellular] -> leucine [cytosol] | several | - | (SLC7A8 and SLC3A2) or SLC7A2 or SLC7A5 or SLC36A1 or SLC7A1 or SLC43A1 or SLC7A7 or SLC7A3 or SLC43A2 | -
HMR_5776 | leucine [cytosol] + Na+ [extracellular] + valine [extracellular] -> leucine [extracellular] + Na+ [cytosol] + valine [cytosol] | several | - | SLC7A6 | -
HMR_5505_REV: (reversible) | leucine [extracellular] + serine [cytosol] -> leucine [cytosol] + serine [extracellular] | several | - | SLC7A5 | -
HMR_5791 | leucine [cytosol] + Na+ [extracellular] + threonine [extracellular] -> leucine [extracellular] + Na+ [cytosol] + threonine [cytosol] | several | - | SLC7A6 | -
HMR_5516_REV: (reversible) | leucine [extracellular] + methionine [cytosol] -> leucine [cytosol] + methionine [extracellular] | several | - | SLC7A5 and SLC3A2 | -
HMR_5916 | leucine [cytosol] + lysine [extracellular] -> leucine [extracellular] + lysine [cytosol] | several | - | SLC7A9 and SLC7A6 and SLC3A1 | -
HMR_5526_REV: (reversible) | leucine [extracellular] + tryptophan [cytosol] -> leucine [cytosol] + tryptophan [extracellular] | several | - | SLC7A5 | -
HMR_5948 | leucine [cytosol] + ornithine [extracellular] -> leucine [extracellular] + ornithine [cytosol] | several | - | SLC7A9 and SLC7A6 and SLC3A1 | -
HMR_5535_REV: (reversible) | leucine [extracellular] + phenylalanine [cytosol] -> leucine [cytosol] + phenylalanine [extracellular] | several | - | SLC7A5 or ABCA1 | -
HMR_5109 | leucine [cytosol] + H+ [inner mitochondria] -> H+ [mitochondria] + leucine [mitochondria] | several | - | - | -
LEUt5m_REV: Transport of L-Leucine, Mitochondrial (reversible) | leucine [mitochondria] -> leucine [cytosol] | several | 1.1.1.28 | - | -
LEUt5m: Transport of L-Leucine, Mitochondrial | leucine [cytosol] -> leucine [mitochondria] | several | 1.1.1.28 | - | -
34DHPHELAT1tc: Transport of 3, 4-Dihydroxy-L-Phenylalanine by Lat1 in Association with 4F2Hc, Across the Apical Surface of the Membranes | L-dopa [extracellular] + leucine [cytosol] -> L-dopa [cytosol] + leucine [extracellular] | several | - | SLC7A5 and SLC3A2 | -
HMR_8081 | L-dopa [cytosol] -> L-dopa [extracellular] | several | - | SLC16A10 | -
HMR_8081_REV: (reversible) | L-dopa [extracellular] -> L-dopa [cytosol] | several | - | SLC16A10 | -
HMR_5543_REV: (reversible) | leucine [extracellular] + tyrosine [cytosol] -> leucine [cytosol] + tyrosine [extracellular] | several | - | SLC7A5 | -
CYSTLEUrBATtc: Transport of L-Cystine in Exchange of L-Leucine by B0, +At Transporter | cystine [extracellular] + leucine [cytosol] -> cystine [cytosol] + leucine [extracellular] | several | - | SLC7A9 and SLC3A1 | -
HMR_5557_REV: (reversible) | leucine [extracellular] + proline [cytosol] -> leucine [cytosol] + proline [extracellular] | several | - | SLC7A5 | -
LKYNRtr3: Transport of L-Kynurenine | leucine [cytosol] + kynurenine [extracellular] -> kynurenine [cytosol] + leucine [extracellular] | several | 5.1.3.1 | SLC43A1 | -
LKYNRtr_REV: Transport of L-Kynurenine (reversible) | kynurenine [cytosol] -> kynurenine [extracellular] | several | - | SLC43A1 or SLC43A2 | -
LKYNRtr: Transport of L-Kynurenine | kynurenine [extracellular] -> kynurenine [cytosol] | several | - | SLC43A1 or SLC43A2 | -
LKYNRtr2_REV: Transport of L-Kynurenine (reversible) | kynurenine [cytosol] + phenylalanine [extracellular] -> phenylalanine [cytosol] + kynurenine [extracellular] | several | - | SLC7A8 | -
LKYNRtr2: Transport of L-Kynurenine | phenylalanine [cytosol] + kynurenine [extracellular] -> kynurenine [cytosol] + phenylalanine [extracellular] | several | - | SLC7A8 | -
LKYNRtr3_REV: Transport of L-Kynurenine (reversible) | kynurenine [cytosol] + leucine [extracellular] -> leucine [cytosol] + kynurenine [extracellular] | several | 5.1.3.1 | SLC43A1 | -
3MHISt2: Transport of Methyl-Histidine by System L Transport (Lat1) | leucine [cytosol] + 3-Methylhistidine [extracellular] -> leucine [extracellular] + 3-Methylhistidine [cytosol] | several | 3.1.1.4 | - | -
3MHISt1: Transport of Methyl-Histidine by System N Transport | Na+ [cytosol] + 3-Methylhistidine [cytosol] -> Na+ [extracellular] + 3-Methylhistidine [extracellular] | several | 3.1.1.4 | - | -
3MHISt3: Transport of Methyl-Histidine by System L Transport (Lat2) | phenylalanine [cytosol] + 3-Methylhistidine [extracellular] -> phenylalanine [extracellular] + 3-Methylhistidine [cytosol] | several | 3.1.1.4 | - | -
3MHISt2_REV: Transport of Methyl-Histidine by System L Transport (Lat1) (reversible) | leucine [extracellular] + 3-Methylhistidine [cytosol] -> leucine [cytosol] + 3-Methylhistidine [extracellular] | several | 3.1.1.4 | - | -
3MHISt1_REV: Transport of Methyl-Histidine by System N Transport (reversible) | Na+ [extracellular] + 3-Methylhistidine [extracellular] -> Na+ [cytosol] + 3-Methylhistidine [cytosol] | several | 3.1.1.4 | - | -
3MHISt3_REV: Transport of Methyl-Histidine by System L Transport (Lat2) (reversible) | phenylalanine [extracellular] + 3-Methylhistidine [cytosol] -> phenylalanine [cytosol] + 3-Methylhistidine [extracellular] | several | 3.1.1.4 | - | -
HMR_5523 | phenylalanine [cytosol] + tryptophan [extracellular] -> phenylalanine [extracellular] + tryptophan [cytosol] | several | - | SLC7A5 | -
HMR_5680 | Na+ [extracellular] + phenylalanine [extracellular] + serine [cytosol] -> Na+ [cytosol] + phenylalanine [cytosol] + serine [extracellular] | several | - | SLC7A6 | -
HMR_5533 | phenylalanine [cytosol] + tyrosine [extracellular] -> phenylalanine [extracellular] + tyrosine [cytosol] | several | - | SLC7A5 or ABCA1 | -
HMR_5681 | methionine [cytosol] + Na+ [extracellular] + phenylalanine [extracellular] -> methionine [extracellular] + Na+ [cytosol] + phenylalanine [cytosol] | several | - | SLC7A6 | -
HMR_5656 | methionine [extracellular] + Na+ [extracellular] + proline [cytosol] -> methionine [cytosol] + Na+ [cytosol] + proline [extracellular] | several | - | SLC7A6 or SLC7A5 | -
HMR_5635 | methionine [cytosol] + Na+ [extracellular] + serine [extracellular] -> methionine [extracellular] + Na+ [cytosol] + serine [cytosol] | several | - | SLC7A6 or SLC7A5 | -
HMR_5658 | methionine [extracellular] + Na+ [extracellular] + valine [cytosol] -> methionine [cytosol] + Na+ [cytosol] + valine [extracellular] | several | - | SLC7A6 or SLC7A5 | -
HMR_5666 | methionine [cytosol] + Na+ [extracellular] + tryptophan [extracellular] -> methionine [extracellular] + Na+ [cytosol] + tryptophan [cytosol] | several | - | SLC7A6 or SLC7A5 | -
HMR_5659 | methionine [extracellular] + Na+ [extracellular] + threonine [cytosol] -> methionine [cytosol] + Na+ [cytosol] + threonine [extracellular] | several | - | SLC7A6 or SLC7A5 | -
HMR_5696 | methionine [cytosol] + Na+ [extracellular] + tyrosine [extracellular] -> methionine [extracellular] + Na+ [cytosol] + tyrosine [cytosol] | several | - | SLC7A6 | -
HMR_5847 | lysine [cytosol] + methionine [extracellular] + Na+ [extracellular] -> lysine [extracellular] + methionine [cytosol] + Na+ [cytosol] | several | - | SLC7A6 | -
HMR_5071 | lysine [extracellular] -> lysine [cytosol] | several | - | SLC7A2 or SLC38A4 or SLC7A1 or SLC7A3 | -
HMR_5579 | lysine [cytosol] + ornithine [extracellular] -> lysine [extracellular] + ornithine [cytosol] | several | - | SLC7A6 or SLC7A5 | -
HMR_5910 | lysine [extracellular] + serine [cytosol] -> lysine [cytosol] + serine [extracellular] | several | - | SLC7A9 and SLC7A6 and SLC3A1 | -
HMR_5842 | lysine [cytosol] + Na+ [extracellular] + serine [extracellular] -> lysine [extracellular] + Na+ [cytosol] + serine [cytosol] | several | - | SLC7A6 or SLC3A1 or SLC7A7 | -
HMR_5911 | lysine [extracellular] + methionine [cytosol] -> lysine [cytosol] + methionine [extracellular] | several | - | SLC7A9 and SLC7A6 and SLC3A1 | -
HMR_5852 | lysine [cytosol] + Na+ [extracellular] + tryptophan [extracellular] -> lysine [extracellular] + Na+ [cytosol] + tryptophan [cytosol] | several | - | SLC7A6 | -
HMR_5912 | lysine [extracellular] + tryptophan [cytosol] -> lysine [cytosol] + tryptophan [extracellular] | several | - | SLC7A9 and SLC7A6 and SLC3A1 | -
HMR_5857 | lysine [cytosol] + Na+ [extracellular] + phenylalanine [extracellular] -> lysine [extracellular] + Na+ [cytosol] + phenylalanine [cytosol] | several | - | SLC7A6 | -
HMR_5913 | lysine [extracellular] + phenylalanine [cytosol] -> lysine [cytosol] + phenylalanine [extracellular] | several | - | SLC7A9 and SLC7A6 and SLC3A1 | -
HMR_5862 | lysine [cytosol] + Na+ [extracellular] + tyrosine [extracellular] -> lysine [extracellular] + Na+ [cytosol] + tyrosine [cytosol] | several | - | SLC7A6 | -
HMR_5914 | lysine [extracellular] + tyrosine [cytosol] -> lysine [cytosol] + tyrosine [extracellular] | several | - | SLC7A9 and SLC7A6 and SLC3A1 | -
HMR_5877 | lysine [cytosol] + Na+ [extracellular] + proline [extracellular] -> lysine [extracellular] + Na+ [cytosol] + proline [cytosol] | several | - | SLC7A6 | -
HMR_5917 | lysine [extracellular] + proline [cytosol] -> lysine [cytosol] + proline [extracellular] | several | - | SLC7A9 and SLC7A6 and SLC3A1 | -
HMR_5887 | lysine [cytosol] + Na+ [extracellular] + valine [extracellular] -> lysine [extracellular] + Na+ [cytosol] + valine [cytosol] | several | - | SLC7A6 | -
HMR_5919 | lysine [extracellular] + valine [cytosol] -> lysine [cytosol] + valine [extracellular] | several | - | SLC7A9 and SLC7A6 and SLC3A1 | -
HMR_5892 | lysine [cytosol] + Na+ [extracellular] + threonine [extracellular] -> lysine [extracellular] + Na+ [cytosol] + threonine [cytosol] | several | - | SLC7A6 | -
HMR_5920 | lysine [extracellular] + threonine [cytosol] -> lysine [cytosol] + threonine [extracellular] | several | - | SLC7A9 and SLC7A6 and SLC3A1 | -
HMR_6302 | lysine [cytosol] + ornithine [mitochondria] + H+ [inner mitochondria] -> H+ [mitochondria] + lysine [mitochondria] + ornithine [cytosol] | several | - | SLC25A15 or SLC25A2 | -
HMR_6301 | lysine [mitochondria] + ornithine [cytosol] + H+ [inner mitochondria] -> H+ [mitochondria] + lysine [cytosol] + ornithine [mitochondria] | several | - | SLC25A15 or SLC25A2 | -
HMR_8016 | lysine [cytosol] -> lysine [peroxisome] | several | - | - | -
HMR_8918 | lysine [cytosol] -> lysine [nucleus] | several | - | - | -
HMR_8918_REV: (reversible) | lysine [nucleus] -> lysine [cytosol] | several | - | - | -
HMR_5580_REV: (reversible) | histidine [extracellular] + lysine [cytosol] -> histidine [cytosol] + lysine [extracellular] | several | - | SLC7A6 or SLC7A5 | -
HMR_6325 | histidine [cytosol] + H+ [inner mitochondria] -> H+ [mitochondria] + histidine [mitochondria] | several | - | SLC25A2 | -
HMR_6326 | histidine [mitochondria] + H+ [inner mitochondria] -> H+ [mitochondria] + histidine [cytosol] | several | - | SLC25A2 | -
HMR_8917 | lysine [extracellular] + Na+ [extracellular] -> lysine [cytosol] + Na+ [cytosol] | several | - | SLC22A5 or SLC6A14 | -
HMR_9596 | chloride [extracellular] + lysine [extracellular] + 2 Na+ [extracellular] -> chloride [cytosol] + lysine [cytosol] + 2 Na+ [cytosol] | several | - | SLC6A9 or SLC6A14 | -
HMR_5579_REV: (reversible) | lysine [extracellular] + ornithine [cytosol] -> lysine [cytosol] + ornithine [extracellular] | several | - | SLC7A6 or SLC7A5 | -
HMR_5942 | ornithine [extracellular] + serine [cytosol] -> ornithine [cytosol] + serine [extracellular] | several | - | SLC7A9 and SLC7A6 and SLC3A1 | -
HMR_5854 | Na+ [extracellular] + ornithine [cytosol] + tryptophan [extracellular] -> Na+ [cytosol] + ornithine [extracellular] + tryptophan [cytosol] | several | - | SLC7A6 | -
HMR_5943 | methionine [cytosol] + ornithine [extracellular] -> methionine [extracellular] + ornithine [cytosol] | several | - | SLC7A9 and SLC7A6 and SLC3A1 | -
HMR_9597 | chloride [extracellular] + methionine [extracellular] + 2 Na+ [extracellular] -> chloride [cytosol] + methionine [cytosol] + 2 Na+ [cytosol] | several | - | SLC6A9 or SLC6A14 | -
HMR_5741 | methionine [cytosol] + Na+ [extracellular] + proline [extracellular] -> methionine [extracellular] + Na+ [cytosol] + proline [cytosol] | several | - | SLC7A6 | -
METB0AT3tc: Methionine Transport by B0At3 | chloride [extracellular] + methionine [extracellular] + Na+ [extracellular] -> chloride [cytosol] + methionine [cytosol] + Na+ [cytosol] | several | - | CLTRN and SLC6A18 | -
HMR_5771 | methionine [cytosol] + Na+ [extracellular] + valine [extracellular] -> methionine [extracellular] + Na+ [cytosol] + valine [cytosol] | several | - | SLC7A6 | -
HMR_5500_REV: (reversible) | methionine [extracellular] + serine [cytosol] -> methionine [cytosol] + serine [extracellular] | several | - | SLC7A5 | -
HMR_5786 | methionine [cytosol] + Na+ [extracellular] + threonine [extracellular] -> methionine [extracellular] + Na+ [cytosol] + threonine [cytosol] | several | - | SLC7A6 | -